One subsystem of agita_genomic (mishakula-group/Dechloromonas_agitata_GSM), a genome-scale metabolic model of an organism or community that the file does not name: 20 reactions and 6 genes.

1. Succinyl-CoA:L-homoserine O-succinyltransferase, EC 2.3.1.46
   Succinyl-CoA-c0 + L-Homoserine-c0 -> CoA-c0 + O-Succinyl-L-homoserine-c0  (cytosol)
   Genes: NZ_KI912532_1_716283_717401

2. O-Succinyl-L-homoserine succinate-lyase (adding cysteine), EC 2.5.1.48
   H+-c0 + Succinate-c0 + Cystathionine <-> L-Cysteine-c0 + O-Succinyl-L-homoserine-c0  (cytosol)
   Genes: NZ_KI912532_1_90065_88902

3. L-Cysteine hydrogen-sulfide-lyase (deaminating; pyruvate-forming), EC 4.4.1.13, 4.4.1.6, 4.4.1.8
   H2O-c0 + L-Cysteine-c0 -> H+-c0 + Pyruvate-c0 + NH3-c0 + H2S-c0  (cytosol)
   Genes: NZ_KI912532_1_3148521_3149789 or NZ_KI912532_1_89963_88911

4. O4-succinyl-L-homoserine:hydrogen sulfide S-(3-amino-3-carboxypropyl)transferase, EC 2.5.1.48
   H2S-c0 + O-Succinyl-L-homoserine-c0 <-> Succinate-c0 + Homocysteine-c0  (cytosol)
   Genes: NZ_KI912532_1_90065_88902

5. 5-Methyltetrahydrofolate:L-homocysteine S-methyltransferase, EC 2.1.1.13
   Homocysteine-c0 + 5-Methyltetrahydrofolate-c0 -> L-Methionine-c0 + Tetrahydrofolate  (cytosol)
   Genes: NZ_KI912532_1_830171_833677

6. 5-Methyltetrahydropteroyltri-L-glutamate:L-homocysteine S-methyltransferase, EC 2.1.1.14
   Homocysteine-c0 + 5-Methyltetrahydropteroyltri-L-glutamate-c0 -> L-Methionine-c0 + Tetrahydropteroyltri-L-glutamate-c0  (cytosol)

7. 5-methyltetrahydropteroyltri-L-glutamate:L-selenohomocysteine Se-methyltransferase, EC 2.1.1.13
   5-Methyltetrahydropteroyltri-L-glutamate-c0 + Selenohomocysteine-c0 <-> Tetrahydropteroyltri-L-glutamate-c0 + Selenomethionine-c0  (cytosol)
   Genes: NZ_KI912532_1_830171_833677

8. O4-succinyl-L-homoserine:L-selenocysteine Se-(3-amino-3-carboxypropyl)transferase, EC 2.5.1.48
   Selenocysteine-c0 + O-Succinylhomoserine <-> H+-c0 + Succinate-c0 + Selenocystathionine-c0  (cytosol)
   Genes: NZ_KI912532_1_90065_88902

9. O-Acetyl-L-homoserine succinate-lyase (adding cysteine), EC 2.5.1.48
   O-Acetyl-L-homoserine-c0 + L-Cysteine-c0 <-> H+-c0 + Acetate-c0 + Cystathionine  (cytosol)
   Genes: NZ_KI912532_1_90065_88902

10. O-Acetylhomoserine succinate-lyase (adding cysteine), EC 2.5.1.48
   Selenocysteine-c0 + O-Acetylhomoserine <-> H+-c0 + Acetate-c0 + Selenocystathionine-c0  (cytosol)
   Genes: NZ_KI912532_1_90065_88902

11. S-Alkyl-L-cysteine alkylthiol-lyase (deaminating), EC 4.4.1.13, 4.4.1.6, 4.4.1.8
   H2O-c0 + H+-c0 + S-Alkyl-L-cysteine -> Pyruvate-c0 + NH3-c0 + Alkyl thiol  (cytosol)
   Genes: NZ_KI912532_1_3148515_3149783 or NZ_KI912532_1_89963_88911

12. L-Cystine L-Cysteine-lyase (deaminating), EC 4.4.1.13, 4.4.1.6, 4.4.1.8
   H2O-c0 + L-Cystine-c0 <-> Pyruvate-c0 + NH3-c0 + Thiocysteine-c0  (cytosol)
   Genes: NZ_KI912532_1_3148521_3149789 or NZ_KI912532_1_89963_88911

13. RS-CH2-CH(NH3+)COO- thiol-lyase (deaminating), EC 4.4.1.13, 4.4.1.6, 4.4.1.8
   H2O-c0 + H+-c0 + S-Aryl-L-cysteine -> Pyruvate-c0 + NH3-c0 + RSH  (cytosol)
   Genes: NZ_KI912532_1_3148515_3149783 or NZ_KI912532_1_89963_88911

14. O-phosphorylhomoserine:selenocysteine Se-(3-amino-3-carboxypropyl)transferase, EC 2.5.1.48
   Selenocysteine-c0 + O-Phosphorylhomoserine <-> Phosphate-c0 + H+-c0 + Selenocystathionine-c0  (cytosol)
   Genes: NZ_KI912532_1_90065_88902

15. O-Succinyl-L-homoserine succinate-lyase (adding cysteine), EC 2.5.1.48
   L-Cysteine-c0 + O-Succinyl-L-homoserine-c0 <-> H+-c0 + Succinate-c0 + L-Cystathionine-c0  (cytosol)
   Genes: NZ_KI912532_1_90065_88902

16. L-cystathionine L-homocysteine-lyase (deaminating; pyruvate-forming), EC 4.4.1.13, 4.4.1.6, 4.4.1.8
   H2O-c0 + L-Cystathionine-c0 -> Pyruvate-c0 + NH3-c0 + Homocysteine-c0  (cytosol)
   Genes: NZ_KI912532_1_3148515_3149783 or NZ_KI912532_1_89963_88911

17. Selenocystathionine L-homocysteine-lyase (deaminating), EC 4.4.1.13, 4.4.1.6, 4.4.1.8
   H2O-c0 + Selenocystathionine-c0 -> Pyruvate-c0 + NH3-c0 + Selenohomocysteine-c0  (cytosol)
   Genes: NZ_KI912532_1_3148515_3149783 or NZ_KI912532_1_89963_88911

18. Cystathionine L-homocysteine-lyase (deaminating), EC 4.4.1.13, 4.4.1.6, 4.4.1.8
   H2O-c0 + Cystathionine -> Pyruvate-c0 + NH3-c0 + Homocysteine-c0  (cytosol)
   Genes: NZ_KI912532_1_3148515_3149783 or NZ_KI912532_1_89963_88911

19. O-succinylhomoserine lyase (methanethiol), EC 2.5.1.48
   MTTL-c0 + O-Succinyl-L-homoserine-c0 -> H+-c0 + L-Methionine-c0 + Succinate-c0  (cytosol)
   Genes: NZ_KI912532_1_90065_88902

20. O-phosphorylhomoserine:selenocysteine Se-(3-amino-3-carboxypropyl)transferase, EC 2.5.1.48
   O-Phospho-L-homoserine-c0 + Selenocysteine-c0 -> Phosphate-c0 + Selenocystathionine-c0  (cytosol)
   Genes: NZ_KI912532_1_90065_88902

Genes: NZ_KI912532_1_3148521_3149789, NZ_KI912532_1_89963_88911, NZ_KI912532_1_830171_833677, NZ_KI912532_1_3148515_3149783, NZ_KI912532_1_716283_717401, NZ_KI912532_1_90065_88902

Subsystem: L-methionine biosynthesis I